Model Exported from COBRA Toolbox (hongzhonglu/yeast_GEM_multi_omics_analysis): Glutathione metabolism
Organism: Saccharomyces cerevisiae S288C
11 reactions and 19 genes.

1. hydrogen peroxide reductase (thioredoxin) (r_0552)
   H+ + hydrogen peroxide + TRX1 -> 2 H2O + TRX1 disulphide  (cytoplasm)
   Genes: (TRX2 and AHP1) or (TRX1 and AHP1)
   Note: MetaNetX ID curated (PR #220) | model.S(608,437) curated (PR #222)

2. thioredoxin reductase (NADPH) (r_1038)
   NADPH + TRX1 disulphide -> NADP(+) + TRX1  (cytoplasm)
   Genes: (TRR1 and TRX2) or (TRR1 and TRX1) or TRR1
   Note: alternative MetaNetX ID MNXR137353 (PR #220) | model.S(601,796) curated (PR #222)

3. Glutathione S-transferase 1 (EC 2.5.1.18) (GST-I) (r_4199)
   RX + glutathione <-> HX + R-S-glutathione  (cytoplasm)
   Genes: GTT1
   Note: added after new annotation (PR #142) | MetaNetX ID curated (PR #220)

4. Cys-Gly metallodipeptidase DUG1 (EC 3.4.13.-) (Deficient in utilization of glutathione protein 1) (GSH degradosomal complex subunit DUG1) (r_4215)
   H2O + R-S-Cysteinylglycine <-> L-glycine + S-Substituted L-cysteine  (cytoplasm)
   Genes: DUG1
   Note: added after new annotation (PR #142)

5. L-cysteinylglycine dipeptidase (r_4214)
   H2O + L-cysteinylglycine <-> L-cysteine + L-glycine  (cytoplasm)
   Genes: DUG1
   Note: added after new annotation (PR #142)

6. S-adenosylmethioninamine:cadaverine 3-aminopropyltransferase (r_4752)
   S-adenosylmethioninamine + cadaverine -> 5'-S-methyl-5'-thioadenosine + H+ + aminopropylcadaverine  (cytoplasm)
   Genes: SPE3 or SPE4
   Note: New rxns from databases curation (PR #304)

7. glutathione oxidoreductase (r_0481)
   glutathione disulfide + H+ + NADPH -> 2 glutathione + NADP(+)  (cytoplasm)
   Genes: (GRX1 and GLR1) or (GRX3 and GLR1) or (GRX2 and GLR1) or (GRX4 and GLR1)

8. glutathione peridoxase (r_0483)
   2 glutathione + hydrogen peroxide -> glutathione disulfide + 2 H2O  (cytoplasm)
   Genes: URE2 or GPX2 or GRX1 or GRX2 or HYR1 or GPX1
   Note: rxnDirection curated (PR #227)

9. Glutathione-specific gamma-glutamylcyclotransferase (Gamma-GCG) (EC 4.3.2.-) (r_4188)
   glutathione -> L-cysteinylglycine + 5-oxo-L-proline  (cytoplasm)
   Genes: GCG1
   Note: added after new annotation (PR #142)

10. glutathione oxidoreductase (r_0482)
   glutathione disulfide + H+ + NADPH -> 2 glutathione + NADP(+)  (cytoplasm)
   Genes: GRX5 and GLR1

11. glutathione peroxidase, mitochondria (r_0484)
   2 glutathione + hydrogen peroxide -> glutathione disulfide + 2 H2O  (cytoplasm)
   Genes: GRX5
   Note: rxnDirection curated (PR #227)

Genes: GRX1, GLR1, GRX3, GRX2, GRX4, GRX5, URE2, GPX2, HYR1, GPX1, TRX2, AHP1, TRX1, TRR1, GCG1, GTT1, DUG1, SPE3, SPE4